# Cardiolipin Biosynthesis CL(20:2(11Z,14Z)/22:5(4Z,7Z,10Z,13Z,16Z)/20:2(11Z,14Z)/20:2(11Z,14Z)) (SMP0253627)

Organism: Homo sapiens
Category: Metabolite Pathway / Metabolic

## Summary
Cardiolipin (CL) is an important component of the inner mitochondrial membrane where it constitutes about 20% of the total lipid composition. It is essential for the optimal function of numerous enzymes that are involved in mitochondrial energy metabolism (Wikipedia). Cardiolipin biosynthesis occurs mainly in the mitochondria, but there also exists an alternative synthesis route for CDP-diacylglycerol that takes place in the endoplasmic reticulum. This second route may supplement this pathway. All membrane-localized enzymes are coloured dark green in the image. First, dihydroxyacetone phosphate (or glycerone phosphate) from glycolysis is used by the cytosolic enzyme glycerol-3-phosphate dehydrogenase [NAD(+)] to synthesize sn-glycerol 3-phosphate. Second, the mitochondrial outer membrane enzyme glycerol-3-phosphate acyltransferase esterifies an acyl-group to the sn-1 position of sn-glycerol 3-phosphate to form 1-acyl-sn-glycerol 3-phosphate (lysophosphatidic acid or LPA). Third, the enzyme 1-acyl-sn-glycerol-3-phosphate acyltransferase converts LPA into phosphatidic acid (PA or 1,2-diacyl-sn-glycerol 3-phosphate) by esterifying an acyl-group to the sn-2 position of the glycerol backbone. PA is then transferred to the inner mitochondrial membrane to continue cardiolipin synthesis. Fourth, magnesium-dependent phosphatidate cytidylyltransferase catalyzes the conversion of PA into CDP-diacylglycerol. Fifth, CDP-diacylglycerol--glycerol-3-phosphate 3-phosphatidyltransferase synthesizes phosphatidylglycerophosphate (PGP). Sixth, phosphatidylglycerophosphatase and protein-tyrosine phosphatase dephosphorylates PGP to form phosphatidylglycerol (PG). Last, cardiolipin synthase catalyzes the synthesis of cardiolipin by transferring a phosphatidyl group from a second CDP-diacylglycerol to PG. It requires a divalent metal cation cofactor.

## Proteins
Glycerol-3-phosphate dehydrogenase [NAD(+)], cytoplasmic (GPD1, P21695); 1-Acyl-sn-glycerol-3-phosphate acyltransferase epsilon (AGPAT5, Q9NUQ2); Phosphatidate cytidylyltransferase 2 (CDS2, O95674); CDP-diacylglycerol--glycerol-3-phosphate 3-phosphatidyltransferase, mitochondrial (PGS1, Q32NB8); Phosphatidylglycerophosphatase and protein-tyrosine phosphatase 1 (PTPMT1, Q8WUK0); Cardiolipin synthase (CRLS1, Q9UJA2); Glycerol-3-phosphate acyltransferase

## Genes in the diagram
GPAM

## Metabolites
Coenzyme A; Cytidine monophosphate; Cytidine triphosphate; Dihydroxyacetone phosphate; Eicosadienoyl-CoA; Glycerol 3-phosphate; Hydrogen Ion; LysoPA(20:2(11Z,14Z)/0:0); NAD; NADH; Osbondoyl-CoA; PA(20:2(11Z,14Z)/22:5(4Z,7Z,10Z,13Z,16Z)); PG(16:0/16:0); Phosphate; Pyrophosphate; Water

## Reactions among these elements
1. Dihydroxyacetone phosphate + NADH => Glycerol 3-phosphate + NAD; catalysed by Glycerol-3-phosphate dehydrogenase [NAD(+)], cytoplasmic (GPD1)
2. Eicosadienoyl-CoA + Glycerol 3-phosphate => Coenzyme A + LysoPA(20:2(11Z,14Z)/0:0); catalysed by Glycerol-3-phosphate acyltransferase (GPAM)
3. LysoPA(20:2(11Z,14Z)/0:0) + Osbondoyl-CoA => Coenzyme A + PA(20:2(11Z,14Z)/22:5(4Z,7Z,10Z,13Z,16Z)); catalysed by 1-Acyl-sn-glycerol-3-phosphate acyltransferase epsilon

## References
PMID 16678169, PMID 21173190, PMID 22409430, PMID 16460752, PMID 24549054, PMID 7772607, PMID 14702039, PMID 17974005